Tryptophan metabolism in Bifidobacterium animalis lactis CNCM I 2494
Subsystem of AGORA2 Bifidobacterium animalis lactis CNCM I 2494, a genome-scale metabolic model of Bifidobacterium animalis lactis CNCM I 2494, version 2.01. It holds 9 reactions and 7 genes.

- chorismate + L-glutamine -> anthranilate + L-glutamate + H+ + Pyruvate in the cytosol. anthranilate synthase (EC 4.1.3.27), encoded by 1042403.6.peg.796 and 1042403.6.peg.83. MetaNetX MNXR32743.
- anthranilate + 5-Phospho-alpha-D-ribose 1-diphosphate -> Diphosphate + N-(5-Phospho-D-ribosyl)anthranilate in the cytosol. anthranilate phosphoribosyltransferase (EC 2.4.2.18), encoded by 1042403.6.peg.1117. MetaNetX MNXR68365.
- N-(5-Phospho-D-ribosyl)anthranilate <-> 1-(2-Carboxyphenylamino)-1-deoxy-D-ribulose 5-phosphate in the cytosol. phosphoribosylanthranilate isomerase (EC 5.3.1.24), encoded by 1042403.6.peg.1234. MetaNetX MNXR4422.
- 1-(2-Carboxyphenylamino)-1-deoxy-D-ribulose 5-phosphate + H+ -> C-(3-Indolyl)-glycerol 3-phosphate + CO2 + H2O in the cytosol. indole-3-glycerol-phosphate synthase (EC 4.1.1.48), encoded by 1042403.6.peg.800. MetaNetX MNXR3091.
- C-(3-Indolyl)-glycerol 3-phosphate + L-serine -> Glyceraldehyde 3-phosphate + H2O + L-tryptophan in the cytosol. tryptophan synthase (indoleglycerol phosphate) (EC 4.2.1.20), encoded by 1042403.6.peg.800 and 1042403.4.peg.787. MetaNetX MNXR7565.
- 2-Oxoglutarate + L-tryptophan <-> L-glutamate + Indolepyruvate in the cytosol. tryptophan transaminase (EC 2.6.1.27), encoded by 1042403.4.peg.1218.
- C-(3-Indolyl)-glycerol 3-phosphate -> Glyceraldehyde 3-phosphate + Indole in the cytosol. tryptophan synthase (indoleglycerol phosphate) (EC 4.1.2.8, 4.2.1.20), encoded by 1042403.6.peg.800 and 1042403.4.peg.787.
- Indole + L-serine -> H2O + L-tryptophan in the cytosol. tryptophan synthase (indole) (EC 4.2.1.122, 4.2.1.20), encoded by 1042403.6.peg.800 and 1042403.4.peg.787.
- chorismate + Ammonium -> anthranilate + H2O + H+ + Pyruvate in the cytosol. anthranilate synthase 2 (EC 4.1.3.27), encoded by 1042403.6.peg.796 and 1042403.6.peg.83. MetaNetX MNXR81688.